Cysteine and methionine metabolism in Yersinia pestis bv. Antiqua (strain Angola)
Subsystem of Path2Models BMID000000141610, a genome-scale metabolic model of Yersinia pestis bv. Antiqua (strain Angola). It holds 43 reactions and 30 genes.
The model assigns no subsystems; reactions are grouped by the KEGG pathway of their KEGG reaction, so a group may be only a fragment of its pathway. Arrows are two-way because the pipeline did not curate directions.

1. ATP:L-aspartate 4-phosphotransferase (MNXR861_i), EC 2.7.2.4
   ATP + L-aspartate(1-) <-> 4-phosphonato-L-aspartic acid(2-) + ADP  (intracellular)
   Genes: YpAngola_A0808 or YpAngola_A3806 or YpAngola_A3919

2. L-Aspartate-4-semialdehyde:NADP+ oxidoreductase (phosphorylating) (MNXR832_i), EC 1.2.1.11
   H(+) + 4-phosphonato-L-aspartic acid(2-) + NADPH <-> L-aspartate 4-semialdehyde + NADP(+) + phosphate  (intracellular)
   Genes: YpAngola_A4112

3. L-Homoserine:NAD+ oxidoreductase (MNXR3044_i), EC 1.1.1.3
   H(+) + NADH(2-) + L-aspartate 4-semialdehyde <-> L-homoserine zwitterion + NAD(+)  (intracellular)
   Genes: YpAngola_A0808 or YpAngola_A3806

4. L-homoserine:NADP+ oxidoreductase (MNXR3045_i), EC 1.1.1.3
   H(+) + L-aspartate 4-semialdehyde + NADPH <-> L-homoserine zwitterion + NADP(+)  (intracellular)
   Genes: YpAngola_A0808 or YpAngola_A3806

5. Succinyl-CoA:L-homoserine O-succinyltransferase (MNXR3051_i), EC 2.3.1.46
   CoA + O-succinyl-L-homoserinate(1-) <-> L-homoserine zwitterion + succinyl-CoA(5-)  (intracellular)
   Genes: YpAngola_A0637

6. S-methyl-5-thio-D-ribulose-1-phosphate hydro-lyase (MNXR3469_i), EC 4.2.1.109
   H2O + 5-(methylsulfanyl)-2,3-dioxopentyl phosphate(2-) <-> S-methyl-5-thio-D-ribulose 1-phosphate(2-)  (intracellular)
   Genes: YpAngola_A3331

7. 5-Methylthio-5-deoxy-D-ribose-1-phosphate ketol-isomerase (MNXR3650_i), EC 5.3.1.23
   S-methyl-5-thio-alpha-D-ribose 1-phosphate(2-) <-> S-methyl-5-thio-D-ribulose 1-phosphate(2-)  (intracellular)
   Genes: YpAngola_A3328

8. ATP:S5-methyl-5-thio-D-ribose 1-phosphotransferase (MNXR55736_i), EC 2.7.1.100
   H(+) + S-methyl-5-thio-alpha-D-ribose 1-phosphate(2-) + ADP <-> ATP + 5-S-methyl-5-thio-alpha-D-ribofuranose  (intracellular)
   Genes: YpAngola_A3327

9. Methylthioadenosine methylthioribohydrolase (MNXR55735_i), EC 3.2.2.16, 3.2.2.9
   adenine + 5-S-methyl-5-thio-alpha-D-ribofuranose <-> 5'-S-methyl-5'-thioadenosine + H2O  (intracellular)
   Genes: YpAngola_A0989

10. S-adenosylmethioninamine:putrescine 3-aminopropyltransferase (MNXR4892_i), EC 2.5.1.16
   H(+) + spermidine(3+) + 5'-S-methyl-5'-thioadenosine <-> putrescine + S-adenosylmethioninaminium  (intracellular)
   Genes: YpAngola_A1023

11. S-adenosyl-L-methionine carboxy-lyase [(5-deoxy-5-adenosyl)(3-aminopropyl)methylsulfonium-forming] (MNXR484_i), EC 4.1.1.50
   H(+) + S-adenosyl-L-methionine <-> CO(2) + S-adenosylmethioninaminium  (intracellular)
   Genes: YpAngola_A1024

12. S-adenosylmethioninamine:spermidine 3-aminopropyltransferase (MNXR4895_i), EC 2.5.1.16, 2.5.1.22
   H(+) + 5'-S-methyl-5'-thioadenosine + spermine(4+) <-> spermidine(3+) + S-adenosylmethioninaminium  (intracellular)
   Genes: YpAngola_A1023

13. L-cystathionine L-homocysteine-lyase (deaminating; pyruvate-forming) (MNXR1361_i), EC 4.4.1.8
   H2O + L-cystathionine dizwitterion <-> homocysteine zwitterion + NH4(+) + pyruvate  (intracellular)
   Genes: YpAngola_A0269 or YpAngola_A0645 or YpAngola_A2760

14. 5-Methyltetrahydrofolate:L-homocysteine S-methyltransferase (MNXR3495_i), EC 2.1.1.13, 2.1.1.14
   L-methionine zwitterion + (6S)-5,6,7,8-tetrahydrofolate <-> homocysteine zwitterion + 5-methyltetrahydrofolate(2-)  (intracellular)
   Genes: YpAngola_A3923 or YpAngola_A3648

15. 5-Methyltetrahydropteroyltri-L-glutamate:L-homocysteine S-methyltransferase (MNXR7613_i), EC 2.1.1.14
   homocysteine zwitterion + 5-methyltetrahydropteroyltri-L-glutamate(4-) <-> tetrahydropteroyltri-L-glutamate(4-) + L-methionine zwitterion  (intracellular)
   Genes: YpAngola_A3648 or YpAngola_A3923

16. R07396 (MNXR32571_i), EC 2.6.1.2, 2.6.1.42, 2.6.1.5, 2.6.1.57, 2.6.1.6, 2.6.1.73
   4-methylthio-2-oxobutanoate + L-glutamate <-> 2-oxoglutarate + L-methionine zwitterion  (intracellular)
   Genes: YpAngola_A0753

17. L-cysteate:2-oxoglutarate aminotransferase (MNXR31786_i), EC 2.6.1.1
   2-oxoglutarate + L-cysteate(1-) <-> 3-sulfonatopyruvate(2-) + L-glutamate  (intracellular)
   Genes: YpAngola_A1976

18. 3-sulfino-L-alanine:2-oxoglutarate aminotransferase (MNXR54915_i), EC 2.6.1.-, 2.6.1.1
   2-oxoglutarate + 3-sulfino-L-alanine <-> 3-sulfinyl-pyruvate + L-glutamate  (intracellular)
   Genes: YpAngola_A1976

19. L-Cysteine:2-oxoglutarate aminotransferase (MNXR30967_i), EC 2.6.1.1, 2.6.1.3
   2-oxoglutarate + L-cysteine zwitterion <-> 3-mercaptopyruvate + L-glutamate  (intracellular)
   Genes: YpAngola_A1976

20. 3-Mercaptopyruvate:cyanide sulfurtransferase (MNXR5885_i), EC 2.8.1.2
   pyruvate + trioxidosulfanidosulfate(1-) <-> 3-mercaptopyruvate + HSO(3)(-)  (intracellular)
   Genes: YpAngola_A1333

21. L-cysteine:2-oxoglutarate aminotransferase (MNXR1357_i), EC 2.6.1.1
   2-oxoglutarate + L-cysteine zwitterion <-> 3-mercaptopyruvate + glutamate(1-)  (intracellular)
   Genes: YpAngola_A1976

22. O-acetyl-L-homoserine acetate-lyase (L-homocysteine forming) (MNXR14935_i), EC 2.5.1.49
   H(+) + thioredoxin + trioxidosulfanidosulfate(1-) + O-acetyl-L-homoserine zwitterion <-> homocysteine zwitterion + thioredoxin disulfide + acetate + HSO(3)(-)  (intracellular)
   Genes: YpAngola_A3807

23. O3-acetyl-L-serine:hydrogen-sulfide 2-amino-2-carboxyethyltransferase (MNXR30965_i), EC 2.5.1.47, 2.5.1.49, 2.5.1.65, 4.2.99.8
   acetate + L-cysteine zwitterion <-> O-acetyl-L-serine zwitterion + hydrogen sulfide  (intracellular)
   Genes: YpAngola_A2765 or YpAngola_A3043 or YpAngola_A4139

24. acetyl-CoA:L-serine O-acetyltransferase (MNXR4808_i), EC 2.3.1.30
   CoA + O-acetyl-L-serine zwitterion <-> acetyl-CoA(4-) + L-serine  (intracellular)
   Genes: YpAngola_A0074

25. L-Serine hydro-lyase (MNXR4815_i), EC 4.3.1.17
   2-aminoacrylic acid + H2O <-> L-serine  (intracellular)
   Genes: YpAngola_A1638

26. O3-Acetyl-L-serine acetate-lyase (adding hydrogen sulfide) (MNXR1354_i), EC 2.5.1.47, 2.5.1.48
   H(+) + S-sulfo-L-cysteine + acetate <-> trioxidosulfanidosulfate(1-) + O-acetyl-L-serine zwitterion  (intracellular)
   Genes: YpAngola_A2765

27. O4-succinyl-L-homoserine:hydrogen sulfide S-(3-amino-3-carboxypropyl)transferase (MNXR32404_i), EC 2.5.1.-, 2.5.1.48, 4.2.99.9
   O-succinyl-L-homoserinate(1-) + hydrogen sulfide <-> homocysteine zwitterion + succinate(2-)  (intracellular)
   Genes: YpAngola_A3807

28. S-(5-deoxy-D-ribos-5-yl)-L-homocysteine homocysteine-lyase [(4S)-4,5-dihydroxypentan-2,3-dione-forming] (MNXR4623_i), EC 4.4.1.21
   homocysteine zwitterion + (S)-4,5-dihydroxypentane-2,3-dione <-> S-(5-deoxy-D-ribos-5-yl)-L-homocysteine zwitterion  (intracellular)
   Genes: YpAngola_A0890

29. S-Adenosyl-L-homocysteine homocysteinylribohydrolase (MNXR579_i), EC 3.2.2.9
   adenine + S-(5-deoxy-D-ribos-5-yl)-L-homocysteine zwitterion <-> S-adenosyl-L-homocysteine + H2O  (intracellular)
   Genes: YpAngola_A0989

30. S-Adenosyl-L-methionine:L-homocysteine S-methyltransferase (MNXR2929_i), EC 2.1.1.-, 2.1.1.10
   H(+) + S-adenosyl-L-homocysteine + L-methionine zwitterion <-> homocysteine zwitterion + S-adenosyl-L-methionine  (intracellular)
   Genes: YpAngola_A3648 or YpAngola_A3923

31. ATP:L-methionine S-adenosyltransferase (MNXR3487_i), EC 2.5.1.6
   H2O + ATP + L-methionine zwitterion <-> diphosphate(3-) + S-adenosyl-L-methionine + phosphate  (intracellular)
   Genes: YpAngola_A3347

32. Trimethylaminoacetate:L-homosysteine S-methyltransferase (MNXR949_i), EC 2.1.1.5
   homocysteine zwitterion + betaine <-> N,N-dimethylglycine zwitterion + L-methionine zwitterion  (intracellular)
   Genes: YpAngola_A3648 or YpAngola_A3923

33. L-Methionine:oxygen oxidoreductase (deaminating) (MNXR10201_i), EC 1.4.3.2
   H2O + dioxygen + L-methionine zwitterion <-> NH4(+) + hydrogen peroxide + 4-methylthio-2-oxobutanoate  (intracellular)
   Genes: YpAngola_A0753

34. 1,2-dihydroxy-5-(methylthio)pent-1-en-3-one:oxygen oxidoreductase (formate-forming) (MNXR57228_i), EC 1.13.11.54
   H(+) + 4-methylthio-2-oxobutanoate + formate <-> dioxygen + 1,2-dihydroxy-3-keto-5-methylthiopentene  (intracellular)
   Genes: YpAngola_A3329

35. 1,2-dihydroxy-5-(methylthio)pent-1-en-3-one:oxygen oxidoreductase (formate- and CO-forming) (MNXR60401_i), EC 1.13.11.53
   H(+) + dioxygen + 1,2-dihydroxy-3-keto-5-methylthiopentene <-> H(+) + 3-(methylthio)propionate + carbon monoxide(1+) + formate  (intracellular)
   Genes: YpAngola_A3329

36. 2-hydroxy-5-(methylthio)-3-oxopent-1-enyl phosphate phosphohydrolase (MNXR57244_i), EC 3.1.3.77, 3.1.3.87
   H2O + 5-(methylsulfanyl)-2,3-dioxopentyl phosphate(2-) <-> H(+) + 1,2-dihydroxy-3-keto-5-methylthiopentene + phosphate  (intracellular)
   Genes: YpAngola_A3330

37. L-Cystine L-Cysteine-lyase (deaminating) (MNXR1351_i), EC 4.4.1.1, 4.4.1.8
   H2O + L-cystine zwitterion <-> NH4(+) + pyruvate + 3-disulfanyl-L-alanine zwitterion  (intracellular)
   Genes: YpAngola_A0269 or YpAngola_A0645 or YpAngola_A2760

38. D-cysteine sulfide-lyase (deaminating; pyruvate-forming) (MNXR33930_i), EC 4.4.1.15
   H2O + D-cysteine zwitterion <-> H(+) + NH4(+) + pyruvate + hydrogen sulfide  (intracellular)
   Genes: YpAngola_A2030

39. L-Cysteine hydrogen-sulfide-lyase (deaminating; pyruvate-forming) (MNXR32753_i), EC 4.1.99.1, 4.4.1.1, 4.4.1.8
   H2O + L-cysteine zwitterion <-> H(+) + NH4(+) + pyruvate + hydrogen sulfide  (intracellular)
   Genes: YpAngola_A0269 or YpAngola_A0645 or YpAngola_A2760

40. O-acetyl-L-homoserine:hydrogen sulfide S-(3-amino-3-carboxypropyl)transferase (MNXR30666_i), EC 2.5.1.49, 4.2.99.10, 4.2.99.8
   O-acetyl-L-homoserine zwitterion + hydrogen sulfide <-> homocysteine zwitterion + acetate  (intracellular)
   Genes: YpAngola_A3807

41. O-Acetyl-L-homoserine succinate-lyase (adding cysteine) (MNXR3488_i), EC 2.5.1.48, 2.5.1.49, 4.2.99.9
   H(+) + acetate + L-cystathionine dizwitterion <-> L-cysteine zwitterion + O-acetyl-L-homoserine zwitterion  (intracellular)
   Genes: YpAngola_A3807

42. O-Succinyl-L-homoserine succinate-lyase (adding cysteine) (MNXR4843_i), EC 2.5.1.48, 4.2.99.9
   H(+) + succinate(2-) + L-cystathionine dizwitterion <-> L-cysteine zwitterion + O-succinyl-L-homoserinate(1-)  (intracellular)
   Genes: YpAngola_A3807

43. O-Succinyl-L-homoserine succinate-lyase (deaminating; 2-oxobutanoate-forming) (MNXR4845_i), EC 2.5.1.48, 4.2.99.9
   H(+) + H2O + O-succinyl-L-homoserinate(1-) <-> 2 H(+) + NH4(+) + 2-oxobutanoate + succinate(2-)  (intracellular)
   Genes: YpAngola_A3807

Genes: YpAngola_A0808, YpAngola_A3806, YpAngola_A3919, YpAngola_A4112, YpAngola_A0753, YpAngola_A3329, YpAngola_A3331, YpAngola_A3328, YpAngola_A3327, YpAngola_A0989, YpAngola_A1023, YpAngola_A1024, YpAngola_A3923, YpAngola_A3648, YpAngola_A0269, YpAngola_A0645, YpAngola_A2760, YpAngola_A3347, YpAngola_A0890, YpAngola_A3807, YpAngola_A3330, YpAngola_A2765, YpAngola_A3043, YpAngola_A4139, YpAngola_A0074, YpAngola_A1638, YpAngola_A1976, YpAngola_A2030, YpAngola_A1333, YpAngola_A0637